AGORA2 Acinetobacter baumannii ABNIH23: Folate metabolism
Organism: Acinetobacter baumannii ABNIH23
24 reactions and 21 genes.

1. 4-amino-4-deoxychorismate synthase, EC 2.6.1.85
   chorismate + L-glutamine -> 4-amino-4-deoxychorismate + L-glutamate  (cytosol)
   Genes: 1094487.3.2294_21.peg or 1094487.3.3439_22.peg

2. 4-aminobenzoate synthase, EC 4.1.3.38
   4-amino-4-deoxychorismate -> 4-Aminobenzoate + H+ + Pyruvate  (cytosol)
   Genes: 1094487.3.88.peg

3. dihydropteroate synthase, EC 2.5.1.15
   2-Amino-4-hydroxy-6-hydroxymethyl-7,8-dihydropteridine + 4-Aminobenzoate -> Dihydropteroate + H2O  (cytosol)
   Genes: ABNIH23_RS31410

4. dihydrofolate synthase, EC 6.3.2.12
   ATP + Dihydropteroate + L-glutamate -> ADP + 7,8-Dihydrofolate + H+ + phosphate  (cytosol)
   Genes: 1094487.3.1081_11_19.peg

5. dihydrofolate reductase, EC 1.5.1.3
   7,8-Dihydrofolate + NADP+ <-> Folate + NADPH  (cytosol)
   Genes: ABNIH23_RS24640

6. Dihydrofolate Reductase, EC 1.5.1.3
   7,8-Dihydrofolate + H+ + NADPH <-> NADP+ + 5,6,7,8-Tetrahydrofolate  (cytosol)
   Genes: 1094487.3.845_12.peg

7. TetrahydrofolateL-glutamate gamma-ligase (ADP-forming), EC 6.3.2.17
   ATP + L-glutamate + 5,6,7,8-Tetrahydrofolate -> ADP + H+ + phosphate + Tetrahydrofolyl-[Glu](2)  (cytosol)
   Genes: 1094487.3.1081_11_19.peg

8. dihydropteroate synthase, EC 2.5.1.15
   2-Amino-4-hydroxy-6-hydroxymethyl-7,8-dihydropteridine diphosphate + 4-Aminobenzoate -> Dihydropteroate + Diphosphate  (cytosol)
   Genes: 1094487.3.2201.peg or 1094487.3.3722.peg

9. Folylpolyglutamate Synthetase (10Fthf), EC 6.3.2.17
   10-Formyltetrahydrofolate + ATP + 4 L-glutamate -> 10-formyltetrahydrofolate-[Glu](5) + ADP + 3 H2O + H+ + phosphate  (cytosol)
   Genes: ABNIH23_RS25825 and ABNIH23_RS25825

10. alkaline phosphatase (Dihydroneopterin), EC 3.1.3.1
   7,8-dihydroneopterin 3-triphosphate(4-) + 3 H2O -> Dihydroneopterin + 2 H+ + 3 phosphate  (cytosol)
   Genes: ABNIH23_RS24670

11. dihydroneopterin aldolase, EC 4.1.2.25
   Dihydroneopterin -> 2-Amino-4-hydroxy-6-hydroxymethyl-7,8-dihydropteridine + glycolaldehyde  (cytosol)
   Genes: 1094487.3.1290_7.peg

12. 2-amino-4-hydroxy-6-hydroxymethyldihydropteridine diphosphokinase, EC 2.7.6.3
   2-Amino-4-hydroxy-6-hydroxymethyl-7,8-dihydropteridine + ATP -> 2-Amino-4-hydroxy-6-hydroxymethyl-7,8-dihydropteridine diphosphate + AMP + H+  (cytosol)
   Genes: 1094487.3.1291.peg or 1094487.3.624.peg

13. Meso-diaminopimelate D-dehydrogenase, EC 1.4.1.16
   meso-2,6-Diaminoheptanedioate + H2O + NADP+ <-> H+ + L-2-Amino-6-oxopimelate + NADPH + Ammonium  (cytosol)
   Genes: 1094487.3.1481.peg

14. Dihydroneopterin triphosphate pyrophosphatase, EC 3.6.1.-
   7,8-dihydroneopterin 3-triphosphate(4-) + H2O -> Dihydroneopterin monophosphate + H+ + Diphosphate  (cytosol)

15. Dihydroneopterin monophosphate dephosphorylase, EC 3.6.1.-
   Dihydroneopterin monophosphate + H2O -> Dihydroneopterin + phosphate  (cytosol)

16. 5-Formethyltetrahydrofolate Cyclo-Ligase, EC 6.3.3.2
   5-formyltetrahydrofolate(2-) + ATP -> ADP + 5,10-Methenyltetrahydrofolate + phosphate  (cytosol)
   Genes: ABNIH23_RS32175

17. Methenyltetrahydrofolate Cyclohydrolase, EC 3.5.4.9
   H2O + 5,10-Methenyltetrahydrofolate <-> 10-Formyltetrahydrofolate + H+  (cytosol)
   Genes: ABNIH23_RS31375 and ABNIH23_RS31375

18. formyltetrahydrofolate deformylase, EC 3.5.1.10
   10-Formyltetrahydrofolate + H2O -> Formate + H+ + 5,6,7,8-Tetrahydrofolate  (cytosol)
   Genes: ABNIH23_RS24610

19. Methylenetetrahydrofolate Dehydrogenase (NADP), EC 1.5.1.5
   5,10-Methylenetetrahydrofolate + NADP+ <-> 5,10-Methenyltetrahydrofolate + NADPH  (cytosol)
   Genes: ABNIH23_RS31375 and ABNIH23_RS31375

20. methylenetetrahydrofolate reductase NADPH2, EC 1.5.1.20
   5-Methyltetrahydrofolate + NADP+ <-> 2 H+ + 5,10-Methylenetetrahydrofolate + NADPH  (cytosol)
   Genes: ABNIH23_RS25280 or ABNIH23_RS34165

21. GTP 7, 8-8, 9-Dihydrolase, EC 3.5.4.16
   GTP + H2O -> Formamidopyrimidine nucleoside triphosphate  (cytosol)
   Genes: ABNIH23_RS31885

22. Formamidopyrimidine Nucleoside Triphosphate 7, 8-8, 9-Dihydrolase, EC 3.5.4.16
   Formamidopyrimidine nucleoside triphosphate + H2O -> 2,5-Diaminopyrimidine nucleoside triphosphate + Formate + H+  (cytosol)
   Genes: ABNIH23_RS31885

23. GTP 7, 8-8, 9-Dihydrolase, EC 3.5.4.16
   2,5-Diaminopyrimidine nucleoside triphosphate -> 2,5-Diamino-6-(5-triphosphoryl-3,4-trihydroxy-2-oxopentyl)- amino-4-oxopyrimidine  (cytosol)
   Genes: ABNIH23_RS31885

24. 2-Amino-4-Hydroxy-6- (Erythro-1, 2, 3-Trihydroxypropyl) Dihydropteridine Triphosphate 7, 8-8, 9-Dihydrolase, EC 3.5.4.16
   7,8-dihydroneopterin 3-triphosphate(4-) + H2O -> 2,5-Diamino-6-(5-triphosphoryl-3,4-trihydroxy-2-oxopentyl)- amino-4-oxopyrimidine  (cytosol)
   Genes: ABNIH23_RS31885

Genes: 1094487.3.88.peg, 1094487.3.2294_21.peg, 1094487.3.3439_22.peg, ABNIH23_RS24670, 1094487.3.1481.peg, ABNIH23_RS24640, 1094487.3.845_12.peg, 1094487.3.1081_11_19.peg, 1094487.3.1290_7.peg, ABNIH23_RS31410, 1094487.3.2201.peg, 1094487.3.3722.peg, ABNIH23_RS25825, ABNIH23_RS32175, ABNIH23_RS24610, 1094487.3.1291.peg, 1094487.3.624.peg, ABNIH23_RS25280, ABNIH23_RS34165, ABNIH23_RS31375, ABNIH23_RS31885